Monoterpenoid biosynthesis in an organism or community that the file does not name
Subsystem of reconstructor (mishakula-group/BioEMMA_article), a genome-scale metabolic model of an organism or community that the file does not name. It holds 3 reactions and 1 gene.
The model file names no subsystems; reactions are grouped by the subsystem or pathway that their identifiers have in BiGG, VMH, KEGG or MetaCyc, so a group may be only a fragment of its pathway.

reaction | equation | compartment | EC | gene rule | PMID
(-)-Limonene,NADPH:oxygen oxidoreductase (6-hydroxylating) | Limonene + NADPH + O2 + H+ -> (-)-trans-Carveol + H2O + NADP | cytosol | 1.14.13.48 | ag:AAC25032 | -
Carveol Dehydrogenase | NADP + (-)-trans-Carveol <-> Carvol + NADPH + H+ | cytosol | 1.1.1.243 | ag:AAC25032 | -
(-)-Limonene,NADPH:oxygen oxidoreductase (7-hydroxylating) | NADPH + O2 + H+ + Limonene -> H2O + NADP + Perillyl alcohol | cytosol | 1.14.13.49 | ag:AAC25032 | -